Arginine and proline metabolism in Peptoniphilus timonensis JC401
Subsystem of EMBL GEMs Peptoniphilus timonensis JC401, a genome-scale metabolic model of Peptoniphilus timonensis JC401. It holds 10 reactions and 7 genes.
The model file names no subsystems; reactions are grouped by the subsystem or pathway that their identifiers have in BiGG, VMH, KEGG or MetaCyc, so a group may be only a fragment of its pathway.

1. Argininosuccinate synthase (ARGSS), EC 6.3.4.5
   L-Aspartate + ATP + L-Citrulline -> AMP + N(omega)-(L-Arginino)succinate + H+ + Diphosphate  (cytosol)
   Genes: WP_019138110.1

2. Argininosuccinate lyase (ARGSL), EC 4.3.2.1
   N(omega)-(L-Arginino)succinate <-> L-Arginine + Fumarate  (cytosol)
   Genes: WP_019138112.1

3. Arginine decarboxylase (ARGDC), EC 4.1.1.19
   L-Arginine + H+ -> Agmatine + CO2  (cytosol)
   Genes: WP_040542147.1

4. Glutamate 5-kinase (GLU5K), EC 2.7.2.11
   ATP + L-Glutamate -> ADP + L-Glutamate 5-phosphate  (cytosol)
   Genes: WP_019138870.1

5. Glutamate-5-semialdehyde dehydrogenase (G5SD), EC 1.2.1.41
   L-Glutamate 5-phosphate + H+ + Nicotinamide adenine dinucleotide phosphate - reduced -> L-Glutamate 5-semialdehyde + Nicotinamide adenine dinucleotide phosphate + Phosphate  (cytosol)
   Genes: WP_019138869.1

6. L-glutamate 5-semialdehyde dehydratase (spontaneous) (G5SADs)
   L-Glutamate 5-semialdehyde -> 1-Pyrroline-5-carboxylate + H+ + H2O  (cytosol)
   Genes: none (spontaneous)

7. Pyrroline-5-carboxylate reductase (P5CR), EC 1.5.1.2
   1-Pyrroline-5-carboxylate + 2 H+ + Nicotinamide adenine dinucleotide phosphate - reduced -> Nicotinamide adenine dinucleotide phosphate + L-Proline  (cytosol)
   Genes: WP_019139126.1

8. Pyrroline-5-carboxylate reductase(nadh) (P5CRx), EC 1.5.99.8
   1-Pyrroline-5-carboxylate + 2 H+ + Nicotinamide adenine dinucleotide - reduced -> Nicotinamide adenine dinucleotide + L-Proline  (cytosol)
   Genes: WP_019139126.1

9. Ornithine cyclodeaminase (ORNCD), EC 4.3.1.12
   Ornithine -> Ammonium + L-Proline  (cytosol)
   Genes: WP_019139392.1

10. Ornithine Decarboxylase (ORNDC), EC 4.1.1.17
   H+ + Ornithine -> CO2 + Putrescine  (cytosol)
   Genes: WP_040542147.1

Genes: WP_040542147.1, WP_019138112.1, WP_019138110.1, WP_019138869.1, WP_019138870.1, WP_019139392.1, WP_019139126.1